One subsystem of Skeletal Muscle ['T3(81360)'] (ACabbia/tissueModels-distance), a genome-scale metabolic model of an organism or community that the file does not name: 5 reactions and 4 genes.
The model file names no subsystems; reactions are grouped by the subsystem or pathway that their identifiers have in BiGG, VMH, KEGG or MetaCyc, so a group may be only a fragment of its pathway.

1. cytidylate kinase (CMP),nuclear, EC 2.7.4.14, 2.7.4.25
   ATP(4-) + CMP(2-) ⇌ ADP(3-) + CDP(3-)  (nucleus)
   Genes: HGNC:18170

2. deoxyuridine kinase (ATP:Deoxyuridine), mitochondrial, EC 2.7.1.145, 2.7.1.21
   ATP(4-) + 2'-deoxyuridine → ADP(3-) + dUMP(2-) + H+  (mitochondrion)
   Genes: HGNC:11831

3. dUTP diphosphatase, EC 3.6.1.-, 3.6.1.23, 3.6.1.9
   dUTP + H2O → dUMP(2-) + H+ + diphosphate(3-)  (mitochondrion)
   Genes: HGNC:3078 or HGNC:6176

4. dUTP diphosphatase, nuclear, EC 3.6.1.-, 3.6.1.23, 3.6.1.9
   dUTP + H2O → dUMP(2-) + H+ + diphosphate(3-)  (nucleus)
   Genes: HGNC:3078

5. thymidine kinase (ATP:thymidine), EC 2.7.1.145, 2.7.1.21
   ATP(4-) + thymidine → ADP(3-) + dTMP(2-) + H+  (mitochondrion)
   Genes: HGNC:11831

Subsystem: Pyrimidine metabolism